AGORA2 Salmonella enterica subsp enterica serovar Agona str 57 A 08: Geraniol degradation
Organism: Salmonella enterica subsp enterica serovar Agona str 57 A 08
4 reactions and 8 genes.

- Geranyl diphosphate + Water <=> (3R)-Linalool + Diphosphate in the cytosol. geranyl-diphosphate diphosphate-lyase [(3R)-linalool-forming], encoded by WP_006892124.1 or SA57_RS06220.
- Water + Nicotinamide adenine dinucleotide + trans-Citral <=> Geranic acid + 2 proton + Nicotinamide adenine dinucleotide - reduced in the cytosol. geranial:NAD+ oxidoreductase, encoded by WP_024141765.1 or WP_001289141.1 or SA57_RS09840.
- 3-Hydroxy-5-methylhex-4-enoyl-CoA + Nicotinamide adenine dinucleotide <=> 5-Methyl-3-oxo-4-hexenoyl-CoA + proton + Nicotinamide adenine dinucleotide - reduced in the cytosol. 3-hydroxy-5-methylhex-4-enoyl-CoA:NAD+ oxidoreductase, encoded by SA57_RS02140.
- 3-Hydroxy-3-(4-methylpent-3-en-1-yl)glutaryl-CoA <=> 7-Methyl-3-oxo-6-octenoyl-CoA + Acetate in the cytosol. 3-hydroxy-3-(4-methylpent-3-en-1-yl)glutaryl-CoA acetate-lyase, encoded by WP_006891388.1 or SA57_RS03110.

Genes: WP_006892124.1, SA57_RS06220, WP_024141765.1, WP_001289141.1, SA57_RS09840, SA57_RS02140, WP_006891388.1, SA57_RS03110